One subsystem of 2702.153 (emmamglass/bacterialvaginosis_interactions), a genome-scale metabolic model of Gardnerella vaginalis: 37 reactions and 35 genes.
The model file names no subsystems; reactions are grouped by the subsystem or pathway that their identifiers have in BiGG, VMH, KEGG or MetaCyc, so a group may be only a fragment of its pathway.
The model names genes by KEGG entries, such as gvg:HMPREF0421_20753. These are probably homologs, not this organism's own genes.

- Orotidylic acid + PPi + H+ <-> Orotate + PRPP in the cytosol. OPRT (EC 2.4.2.10), encoded by gvg:HMPREF0421_20753 or bla:BLA_0674.
- Uracil + PRPP -> PPi + H+ + UMP in the cytosol. UMP diphosphorylase (EC 2.4.2.9), encoded by gvg:HMPREF0421_20089.
- ATP + H+ + UMP <-> ADP + UDP in the cytosol. Ump Kinase (EC 2.7.4.14, 2.7.4.22, 2.7.4.4), encoded by gvg:HMPREF0421_20809 or oek:FFI11_013145.
- H2O + UMP -> Uridine + Phosphate in the cytosol. Rxnqt-4150 (EC 3.1.3.5), encoded by bana:BARAN1_0251.
- Phosphate + Uridine <-> Uracil + Ribose 1-phosphate in the cytosol. Uridine:Phosphate Alpha-D-Ribosyltransferase (EC 2.4.2.2, 2.4.2.3), encoded by psyt:DSAG12_03462.
- Hydrouracil + NAD <-> Uracil + NADH + H+ in the cytosol. 5,6-Dihydrouracil:NAD+ oxidoreductase (EC 1.3.1.1), encoded by baci:B1NLA3E_11175.
- Phosphate + Deoxyuridine <-> deoxyribose-1-phosphate + Uracil in the cytosol. deoxyuridine:orthophosphate 2-deoxy-D-ribosyltransferase (EC 2.4.2.1, 2.4.2.23, 2.4.2.3), encoded by psyt:DSAG12_03462.
- TTP + Uridine <-> H+ + UMP + dTDP in the cytosol. dTTP:uridine 5'-phosphotransferase (EC 2.7.1.48), no gene assigned.
- Uridine + dUTP <-> H+ + UMP + dUDP in the cytosol. dUTP:uridine 5'-phosphotransferase (EC 2.7.1.48), no gene assigned.
- trdrd + UDP <-> dUDP + trdox + H2O in the cytosol. 2'-Deoxyuridine 5'-diphosphate:oxidized-thioredoxin (EC 1.17.4.1), encoded by naa:Nps_03390 or jpo:G7058_09485 or gvg:HMPREF0421_21332 or gva:HMPREF0424_0176.
- ATP + H+ + dUMP <-> ADP + dUDP in the cytosol. ATP:dUMP phosphotransferase (EC 2.7.4.4, 2.7.4.9), encoded by gva:HMPREF0424_1272.
- CDP + trdrd <-> dCDP + H2O + trdox in the cytosol. 2'-Deoxycytidine diphosphate:oxidized-thioredoxin 2'-oxidoreductase (EC 1.17.4.1), encoded by naa:Nps_03390 or jpo:G7058_09485 or gvg:HMPREF0421_21332 or gva:HMPREF0424_0176.
- dCMP + ATP + H+ <-> ADP + dCDP in the cytosol. Cytidylate Kinase (EC 2.7.4.14, 2.7.4.25), encoded by oek:FFI11_013145.
- ATP + dCDP <-> ADP + dCTP in the cytosol. ATP:dCDP phosphotransferase (EC 2.7.4.6), no gene assigned.
- dCTP + H2O + H+ <-> dUTP + NH3 in the cytosol. Dctp Deaminase (EC 3.5.4.13), encoded by gva:HMPREF0424_1348.
- H2O + dUTP -> dUMP + PPi + 2 H+ in the cytosol. Dutp Pyrophosphatase (EC 3.6.1.19, 3.6.1.23), encoded by gva:HMPREF0424_0703 or cst:CLOST_0588 or gva:HMPREF0424_0340.
- 5-10-Methylenetetrahydrofolate + dUMP -> dTMP + Dihydrofolate in the cytosol. 5,10-Methylenetetrahydrofolate:dUMP C-methyltransferase (EC 2.1.1.45), encoded by gva:HMPREF0424_0404.
- H2O + dTMP -> Thymidine + Phosphate in the cytosol. 5'-nucleotidase (dTMP) (EC 3.1.3.35, 3.1.3.5), encoded by bana:BARAN1_0251.
- ATP + H+ + dTMP <-> dTDP + ADP in the cytosol. Thymidylate Kinase (EC 2.7.4.12, 2.7.4.13, 2.7.4.9), encoded by gva:HMPREF0424_1272.
- H2O + dUMP -> Deoxyuridine + Phosphate in the cytosol. 5'-Nucleotidase (Dump) (EC 3.1.3.5), encoded by bana:BARAN1_0251.
- NADPH + H+ + trdox <-> NADP + trdrd in the cytosol. Thioredoxin Reductase (Nadph) (EC 1.6.4.5, 1.8.1.9), encoded by gvg:HMPREF0421_20118 or cmr:Cycma_1744 or myv:G155_14230.
- S-Dihydroorotate + Chinone <-> Quinol + Orotate in the cytosol. (S)-dihydroorotate:quinone oxidoreductase (EC 1.3.5.2), encoded by gva:HMPREF0424_0305.
- NAD + S-Dihydroorotate <-> NADH + H+ + Orotate in the cytosol. (S)-Dihydroorotate:Nad+ Oxidoreductase (EC 1.3.1.14, 1.3.3.2), encoded by gva:HMPREF0424_0923 or tsu:Tresu_2513.
- Dihydrothymine + NAD <-> Thymine + NADH + H+ in the cytosol. 5,6-Dihydrothymine:NAD+ oxidoreductase (EC 1.3.1.1), encoded by baci:B1NLA3E_11175.
- H2O + 2 ATP + L-Glutamine + H2CO3 -> 2 ADP + Phosphate + L-Glutamate + 2 H+ + Carbamoylphosphate in the cytosol. CARBPSYN-RXN (EC 6.3.5.5), encoded by haxi:HAALTHF_04080n or gva:HMPREF0424_0917 or gva:HMPREF0424_0918.
- L-Aspartate + Carbamoylphosphate -> N-Carbamoyl-L-aspartate + Phosphate + H+ in the cytosol. ASPCARBTRANS-RXN (EC 2.1.3.2), encoded by gva:HMPREF0424_0927.
- H+ + N-Carbamoyl-L-aspartate <-> H2O + S-Dihydroorotate in the cytosol. Dihydroorotase (EC 3.5.2.3), encoded by gva:HMPREF0424_0926.
- H+ + Orotidylic acid -> CO2 + UMP in the cytosol. ODCase (EC 4.1.1.23), encoded by gva:HMPREF0424_0925 or gvg:HMPREF0421_20759.
- Pseudouridine + ATP <-> Pseudouridine 5'-phosphate + ADP + H+ in the cytosol. ATP:pseudouridine 5'-phosphotransferase (EC 2.7.1.83), encoded by gvg:HMPREF0421_21148.
- UppppU + H2O -> UTP + H+ + UMP in the cytosol. P1,P4-Bis(5'-Uridyl)-Tetraphosphate Uridylohydrolase (EC 3.6.1.17), encoded by pas:Pars_2202.
- CTP + H2O + H+ <-> UTP + NH3 in the cytosol. CTP aminohydrolase (EC 3.5.4.13), encoded by gva:HMPREF0424_1348.
- H2O + ATP + L-Glutamine + UTP -> ADP + Phosphate + L-Glutamate + CTP + 2 H+ in the cytosol. CTP synthase (EC 6.3.4.2), encoded by gva:HMPREF0424_0382.
- ATP + NH3 + UTP -> ADP + Phosphate + CTP + 2 H+ in the cytosol. Utp:Ammonia Ligase (Adp-Forming) (EC 6.3.4.2), encoded by gva:HMPREF0424_0382.
- ATP + CMP + H+ <-> ADP + CDP in the cytosol. Cytidylate Kinase (EC 2.7.4.14, 2.7.4.25), encoded by oek:FFI11_013145.
- H2O + dCMP -> Deoxycytidine + Phosphate in the cytosol. 5'-Nucleotidase (Dcmp) (EC 3.1.3.-, 3.1.3.5), encoded by bana:BARAN1_0251.
- H2O + CMP -> Cytidine + Phosphate in the cytosol. Cytidine-5'-Monophosphate Phosphohydrolase (EC 3.1.3.5, 3.1.3.91), encoded by bana:BARAN1_0251.
- H2O + CMP <-> Cytosine + alpha-D-Ribose 5-phosphate in the cytosol. Cytidine-5'-Monophosphate Phosphoribohydrolase (EC 3.2.2.10), encoded by xpo:XPG1_2741.

Genes: gva:HMPREF0424_1348, gvg:HMPREF0421_20753, bla:BLA_0674, gva:HMPREF0424_0927, baci:B1NLA3E_11175, gva:HMPREF0424_0703, cst:CLOST_0588, gva:HMPREF0424_0340, haxi:HAALTHF_04080n, gva:HMPREF0424_0917, gva:HMPREF0424_0918, gva:HMPREF0424_0305, gva:HMPREF0424_0925, gvg:HMPREF0421_20759, naa:Nps_03390, jpo:G7058_09485, gvg:HMPREF0421_21332, gva:HMPREF0424_0176, gvg:HMPREF0421_21148, gvg:HMPREF0421_20118, cmr:Cycma_1744, myv:G155_14230, gva:HMPREF0424_0404, pas:Pars_2202, gvg:HMPREF0421_20089, gva:HMPREF0424_0923, tsu:Tresu_2513, gvg:HMPREF0421_20809, oek:FFI11_013145, bana:BARAN1_0251, gva:HMPREF0424_0926, psyt:DSAG12_03462, gva:HMPREF0424_0382, xpo:XPG1_2741, gva:HMPREF0424_1272

Subsystem: Pyrimidine metabolism